A KEGG organism pathway
Organism: Rhodoferax sp. BAB1 (Prokaryotes > Bacteria > Betaproteobacteria > Rhodoferax)
Genes are placed on KEGG's reference pathway by orthology. The organism may not use every step.
Only part of this genome's gene assignments is listed here.

[Reactions]
* Acetyl-CoA <=> Acetoacetyl-CoA. 2 Acetyl-CoA <=> CoA + Acetoacetyl-CoA (R00238, EC 2.3.1.9). Catalysed by acetyl-CoA C-acetyltransferase: HTY51_00210, HTY51_06895, HTY51_07410.
* 4-Aminobutanoate <=> Succinate semialdehyde. 4-Aminobutanoate + 2-Oxoglutarate <=> Succinate semialdehyde + L-Glutamate (R01648, EC 2.6.1.19). Catalysed by 4-aminobutyrate aminotransferase / (S)-3-amino-2-methylpropionate transaminase / 5-aminovalerate transaminase: gabT (HTY51_05275).
* Acetoacetate => Acetoacetyl-CoA. ATP + Acetoacetate + CoA <=> AMP + Diphosphate + Acetoacetyl-CoA (R01357, EC 6.2.1.16). Catalysed by acetoacetyl-CoA synthetase: HTY51_16140.
* Succinate <=> Fumarate. Quinone + Succinate <=> Hydroquinone + Fumarate (R02164, EC 1.3.5.1). Catalysed by succinate dehydrogenase iron-sulfur subunit: HTY51_03625; succinate dehydrogenase cytochrome b subunit: sdhC (HTY51_03640); succinate dehydrogenase membrane anchor subunit: sdhD (HTY51_03635).
* Pyruvate => (S)-2-Acetolactate. (S)-2-Acetolactate + CO2 <=> 2 Pyruvate (R00226, EC 2.2.1.6). Catalysed by acetolactate synthase I/III small subunit: ilvN (HTY51_06235).
* Crotonoyl-CoA <=> (S)-3-Hydroxybutanoyl-CoA. (S)-3-Hydroxybutanoyl-CoA <=> Crotonoyl-CoA + H2O (R03026, EC 4.2.1.17). Catalysed by enoyl-CoA hydratase: HTY51_13800.
* (S)-3-Hydroxybutanoyl-CoA <=> Acetoacetyl-CoA. (S)-3-Hydroxybutanoyl-CoA + NAD+ <=> Acetoacetyl-CoA + NADH + H+ (R01975, EC 1.1.1.35). Catalysed by 3-hydroxyacyl-CoA dehydrogenase: HTY51_07405, HTY51_14270.
* (S)-3-Hydroxybutanoyl-CoA <=> Acetoacetyl-CoA. (S)-3-Hydroxybutanoyl-CoA + NADP+ <=> Acetoacetyl-CoA + NADPH + H+ (R01976, EC 1.1.1.157). Catalysed by 3-hydroxybutyryl-CoA dehydrogenase: HTY51_09500.
* (R)-3-Hydroxybutanoyl-CoA <=> Acetoacetyl-CoA. (R)-3-Hydroxybutanoyl-CoA + NADP+ <=> Acetoacetyl-CoA + NADPH + H+ (R01977, EC 1.1.1.36). Catalysed by acetoacetyl-CoA reductase: phbB (HTY51_06900).
* (R)-3-Hydroxybutanoyl-CoA <=> Poly-beta-hydroxybutyrate. n (R)-3-Hydroxybutanoyl-CoA <=> Poly-beta-hydroxybutyrate + n CoA (R04254, EC 2.3.1.304). Catalysed by poly[(R)-3-hydroxyalkanoate] polymerase subunit PhaC: phaC (HTY51_06890).
* 4-Hydroxybutanoic acid <=> Succinate semialdehyde. 4-Hydroxybutanoic acid + NAD+ <=> Succinate semialdehyde + NADH + H+ (R01644, EC 1.1.1.61). Catalysed by 4-hydroxybutyrate dehydrogenase: HTY51_07480.

This pathway is Butanoate metabolism - Rhodoferax sp. BAB1.
KEGG pathway rhob00650
Class: Metabolism > Carbohydrate metabolism
